Cardiolipin Biosynthesis CL(a-13:0/a-17:0/i-20:0/i-19:0) (SMP0044552, PW045456)

Organism: Homo sapiens
Category: Disease

Description
Cardiolipin (CL) is an important component of the inner mitochondrial membrane where it constitutes about 20% of the total lipid composition. It is essential for the optimal function of numerous enzymes that are involved in mitochondrial energy metabolism. (Wikipedia) Cardiolipin biosynthesis occurs mainly in the mitochondria, but there also exists an alternative synthesis route for CDP-diacylglycerol that takes place in the endoplasmic reticulum. This second route may supplement this pathway. All membrane-localized enzymes are coloured dark green in the image. First, dihydroxyacetone phosphate (or glycerone phosphate) from glycolysis is used by the cytosolic enzyme glycerol-3-phosphate dehydrogenase [NAD(+)] to synthesize sn-glycerol 3-phosphate. Second, the mitochondrial outer membrane enzyme glycerol-3-phosphate acyltransferase esterifies an acyl-group to the sn-1 position of sn-glycerol 3-phosphate to form 1-acyl-sn-glycerol 3-phosphate (lysophosphatidic acid or LPA). Third, the enzyme 1-acyl-sn-glycerol-3-phosphate acyltransferase converts LPA into phosphatidic acid (PA or 1,2-diacyl-sn-glycerol 3-phosphate) by esterifying an acyl-group to the sn-2 position of the glycerol backbone. PA is then transferred to the inner mitochondrial membrane to continue cardiolipin synthesis. Fourth, magnesium-dependent phosphatidate cytidylyltransferase catalyzes the conversion of PA into CDP-diacylglycerol. Fifth, CDP-diacylglycerol--glycerol-3-phosphate 3-phosphatidyltransferase synthesizes phosphatidylglycerophosphate (PGP). Sixth, phosphatidylglycerophosphatase and protein-tyrosine phosphatase dephosphorylates PGP to form phosphatidylglycerol (PG). Last, cardiolipin synthase catalyzes the synthesis of cardiolipin by transferring a phosphatidyl group from a second CDP-diacylglycerol to PG. It requires a divalent metal cation cofactor. Newly synthesized cardiolipins undergo remodeling, a process carried out by the enzyme tafazzin. A mutated tafazzin gene disrupts this post-synthetic remodeling and causes Barth syndrome (BTHS), an X-linked human disease (PMID: 16973164). BTHS patients seem to lack acyl specificity and consequently, many potential cardiolipin species can exist (PMID: 16226238).

Reactions
1. NADH + Dihydroxyacetone phosphate + Hydrogen Ion => NAD + Glycerol 3-phosphate; catalysed by Glycerol-3-phosphate dehydrogenase [NAD(+)], cytoplasmic (GPD1)
2. Anteisotridecanoyl-CoA + Glycerol 3-phosphate => Coenzyme A + LPA(a-13:0/0:0); catalysed by Glycerol-3-phosphate acyltransferase 1, mitochondrial (GPAM)
3. Anteisoheptadecanoyl-CoA + LPA(a-13:0/0:0) => Coenzyme A + PA(a-13:0/a-17:0); catalysed by 1-acyl-sn-glycerol-3-phosphate acyltransferase epsilon (AGPAT5)
4. Cytidine triphosphate + PA(a-13:0/a-17:0) => CDP-DG(a-13:0/a-17:0) + Pyrophosphate; catalysed by Phosphatidate cytidylyltransferase 2 (CDS2); EC 2.7.7.41
5. CDP-DG(a-13:0/a-17:0) + Glycerol 3-phosphate => Cytidine monophosphate + PGP(a-13:0/a-17:0); catalysed by CDP-diacylglycerol--glycerol-3-phosphate 3-phosphatidyltransferase, mitochondrial (PGS1); EC 2.7.8.5
6. Water + PGP(a-13:0/a-17:0) => PG(a-13:0/a-17:0) + Phosphate; catalysed by Phosphatidylglycerophosphatase and protein-tyrosine phosphatase 1 (PTPMT1)
7. CDP-DG(i-20:0/i-19:0) + PG(a-13:0/a-17:0) => Cytidine monophosphate + CL(a-13:0/a-17:0/i-20:0/i-19:0); catalysed by Cardiolipin synthase (CRLS1)

Linked pathways
Glycolysis via Dihydroxyacetone phosphate

Proteins
Phosphatidate cytidylyltransferase 2 (CDS2, O95674); Cardiolipin synthase (CRLS1, Q9UJA2); CDP-diacylglycerol--glycerol-3-phosphate 3-phosphatidyltransferase, mitochondrial (PGS1, Q32NB8); Glycerol-3-phosphate acyltransferase 1, mitochondrial (GPAM, Q9HCL2); Glycerol-3-phosphate dehydrogenase [NAD(+)], cytoplasmic (GPD1, P21695); Phosphatidylglycerophosphatase and protein-tyrosine phosphatase 1 (PTPMT1, Q8WUK0); 1-acyl-sn-glycerol-3-phosphate acyltransferase epsilon (AGPAT5, Q9NUQ2)

Metabolites
Anteisoheptadecanoyl-CoA; Anteisotridecanoyl-CoA; CDP-DG(a-13:0/a-17:0); CDP-DG(i-20:0/i-19:0); CL(a-13:0/a-17:0/i-20:0/i-19:0); Coenzyme A; Cytidine monophosphate; Cytidine triphosphate; Dihydroxyacetone phosphate; Glycerol 3-phosphate; Hydrogen Ion; LPA(a-13:0/0:0); NAD; NADH; PA(a-13:0/a-17:0); PG(a-13:0/a-17:0); PGP(a-13:0/a-17:0); Phosphate; Pyrophosphate; Water

References
PMID 16678169, PMID 21173190, PMID 22409430, PMID 18238778, PMID 16460752, PMID 24549054, PMID 7772607, PMID 14702039, PMID 17974005